Exchange and demand reactions in Gardnerella vaginalis JCP8151B
Subsystem of 1261068.4 (emmamglass/bacterialvaginosis_interactions), a genome-scale metabolic model of Gardnerella vaginalis JCP8151B. It holds 69 reactions.

Boundary reactions, extracellular, both ways: Na+; Celloheptaose; Dethiobiotin; dAMP; Mn2+; Selenite; L-ala-L-leu; L-alanine-D-glutamate-meso-2,6-diaminoheptanedioate-D-alanine; Farnesylfarnesylgeraniol; Ca2+; K+; Farnesyldiphosphate; fructoselysine; Supraene; Quinolinate; FADH2; Selenocysteine; 3MOP; Tetradecenoyl-CoA; TPP; Citrate; tetracosanoate; Selenate; L-met-L-ala; Catechol; L-ala-L-gln; Sphinganine 1-phosphate; L-ala-L-his; Mg; Oxaloacetate; L-Prolinylglycine; Ala-Ala; Co3+; Cl-; Malonyl-CoA; fe3; 3-Methyl-2-oxobutanoate; Tetrathionate; 5-Methyltetrahydrofolate; L-Malate; UDP-N-acetylglucosamine; H+; Sulfite; H2O; methymenaquinol 7; L-Alanine; L-Arginine; L-Asparagine; L-Aspartate; L-Cysteine; L-Glutamine; L-Glutamate; Glycine; L-Histidine; L-Isoleucine; L-Leucine; L-Lysine; L-Methionine; L-Phenylalanine; L-Proline; L-Serine; L-Threonine; L-Tryptophan; L-Tyrosine; L-Valine; D-Glucose; Co2+; Fe2+.
Boundary reactions, cytosol, leaves the system: Biomass.